Metabolic pathways - Deinococcus soli (ex Cha et al. 2016) (part 5 of 7)
KEGG pathway dch01100
Organism: Deinococcus soli (ex Cha et al. 2016) (Prokaryotes > Bacteria > Deinococcota > Deinococcus)
Derived from the reference map by orthology, which does not show that the pathway is active here.
Only part of this genome's gene assignments is listed here.

Further reactions:
- 3-Oxoadipyl-CoA <=> Succinyl-CoA. Succinyl-CoA + Acetyl-CoA <=> CoA + 3-Oxoadipyl-CoA (R00829, EC 2.3.1.16). Catalysed by acetyl-CoA acyltransferase: SY84_04735.
- L-Formylkynurenine <=> L-Kynurenine. L-Formylkynurenine + H2O <=> Formate + L-Kynurenine (R01959, EC 3.5.1.9). Catalysed by arylformamidase: SY84_14075.
- Oxaloacetate <=> L-Aspartate. L-Aspartate + 2-Oxoglutarate <=> Oxaloacetate + L-Glutamate (R00355, EC 2.6.1.1). Catalysed by aspartate aminotransferase: SY84_02730; aspartate aminotransferase: SY84_12470.
- Anthraniloyl-CoA <=> 2-Methylquinolin-4-ol. Anthraniloyl-CoA + 2 Malonyl-CoA <=> 2-Methylquinolin-4-ol + 3 CO2 + 3 CoA (R12049, EC 2.3.1.-). Catalysed by acyl carrier protein: SY84_05325.
- Indoleglycerol phosphate <=> Indole. Indoleglycerol phosphate <=> Indole + D-Glyceraldehyde 3-phosphate (R02340, EC 4.2.1.20). Catalysed by tryptophan synthase alpha chain: SY84_00900; tryptophan synthase beta chain: SY84_00895.
- Acetate <=> Acetyl-CoA. ATP + Acetate + CoA <=> AMP + Diphosphate + Acetyl-CoA (R00235, EC 6.2.1.1). Catalysed by acetyl-CoA synthetase: SY84_06005, SY84_06115, SY84_08235.
- L-Gulonate <=> L-Gulono-1,4-lactone. L-Gulono-1,4-lactone + H2O <=> L-Gulonate (R02933, EC 3.1.1.17). Catalysed by gluconolactonase: SY84_10460.
- Pyridoxine phosphate <=> Pyridoxal phosphate. Pyridoxine phosphate + Oxygen <=> Hydrogen peroxide + Pyridoxal phosphate (R00278, EC 1.4.3.5). Catalysed by pyridoxamine 5'-phosphate oxidase: SY84_00355.
- Thiamine <=> Thiamin diphosphate. ATP + Thiamine <=> AMP + Thiamin diphosphate (R00619, EC 2.7.6.2). Catalysed by thiamine pyrophosphokinase: SY84_13855.
- UDP-N-acetyl-alpha-D-glucosamine <=> UDP-2-acetamido-2,6-dideoxy-beta-L-arabino-hexos-4-ulose. UDP-N-acetyl-alpha-D-glucosamine <=> UDP-2-acetamido-2,6-dideoxy-beta-L-arabino-hexos-4-ulose + H2O (R09697, EC 4.2.1.115). Catalysed by UDP-N-acetylglucosamine 4,6-dehydratase: SY84_07965.
- 2-trans,6-trans-Farnesal <=> Farnesoic acid. 2-trans,6-trans-Farnesal + NAD+ + H2O <=> Farnesoic acid + NADH + H+ (R08146, EC 1.2.1.3). Catalysed by aldehyde dehydrogenase (NAD+): SY84_10620.
- L-Threonine <=> 2-Oxobutanoate. L-Threonine <=> 2-Oxobutanoate + Ammonia (R00996, EC 4.3.1.19). Catalysed by threonine dehydratase: SY84_09550.
- (Gal)1 (GlcNAc)2 (S)1 <=> (Gal)1 (GlcNAc)1 (S)1. G13074 + H2O <=> G01391 + N-Acetyl-D-glucosamine (R07809, EC 3.2.1.52). Catalysed by hexosaminidase: SY84_00520.
- (Gal)1 (GlcNAc)2 (S)2 <=> (Gal)1 (GlcNAc)1 (S)1. G13073 + H2O <=> G01391 + N-Acetyl-D-glucosamine 6-sulfate (R07810, EC 3.2.1.52). Catalysed by hexosaminidase: SY84_00520.
- 7,8-Dihydroneopterin 3'-triphosphate <=> 6-Pyruvoyltetrahydropterin. 7,8-Dihydroneopterin 3'-triphosphate <=> 6-Pyruvoyltetrahydropterin + Triphosphate (R04286, EC 4.2.3.12). Catalysed by 6-pyruvoyltetrahydropterin/6-carboxytetrahydropterin synthase: SY84_08625.
- N-Acetyl-D-mannosamine <=> N-Acetyl-D-mannosamine 6-phosphate. ATP + N-Acetyl-D-mannosamine <=> ADP + N-Acetyl-D-mannosamine 6-phosphate (R02705, EC 2.7.1.60). Catalysed by N-acylmannosamine kinase: SY84_01250.
- Ammonia <=> L-Glutamine. ATP + L-Glutamate + Ammonia <=> ADP + Orthophosphate + L-Glutamine (R00253, EC 6.3.1.2). Catalysed by glutamine synthetase: SY84_14330, SY84_14335.
- (2R)-O-Phospho-3-sulfolactate <=> (2R)-3-Sulfolactate. (2R)-O-Phospho-3-sulfolactate + H2O <=> (2R)-3-Sulfolactate + Orthophosphate (R05789, EC 3.1.3.71). Catalysed by 2-phosphosulfolactate phosphatase: SY84_13815.
- (2R)-3-Sulfolactate <=> 3-Sulfopyruvate. (2R)-3-Sulfolactate + NAD+ <=> 3-Sulfopyruvate + NADH + H+ (R07136, EC 1.1.1.37). Catalysed by malate dehydrogenase: SY84_11860.
- L-Arginine <=> L-Ornithine + Urea. L-Arginine + H2O <=> L-Ornithine + Urea (R00551, EC 3.5.3.1). Catalysed by arginase: SY84_11355.
- L-Tyrosine <=> 3-(4-Hydroxyphenyl)pyruvate. L-Tyrosine + 2-Oxoglutarate <=> 3-(4-Hydroxyphenyl)pyruvate + L-Glutamate (R00734, EC 2.6.1.1, 2.6.1.9). Catalysed by aspartate aminotransferase: SY84_02730; aspartate aminotransferase: SY84_12470; histidinol-phosphate aminotransferase: SY84_12010.
- Acetoacetate <=> (R)-3-Hydroxybutanoate. (R)-3-Hydroxybutanoate + NAD+ <=> Acetoacetate + NADH + H+ (R01361, EC 1.1.1.30). Catalysed by 3-hydroxybutyrate dehydrogenase: SY84_03580.
- L-Serine <=> Pyruvate. L-Serine <=> Pyruvate + Ammonia (R00220, EC 4.3.1.17, 4.3.1.19). Catalysed by L-serine dehydratase: SY84_01845, SY84_15405; threonine dehydratase: SY84_09550.
- 3-Aminopropanal <=> beta-Alanine. 3-Aminopropanal + NAD+ + H2O <=> beta-Alanine + NADH + H+ (R00904, EC 1.2.1.3). Catalysed by aldehyde dehydrogenase (NAD+): SY84_10620.
- D-Glucose 1-phosphate <=> dTDP-glucose. dTTP + D-Glucose 1-phosphate <=> Diphosphate + dTDP-glucose (R02328, EC 2.7.7.24). Catalysed by glucose-1-phosphate thymidylyltransferase: SY84_06660, SY84_08010.
- Decaprenol phosphate + UDP-N-acetyl-D-glucosamine <=> GlcNAc-pyrophosphoryldecaprenol. UDP-N-acetyl-D-glucosamine + Decaprenol phosphate <=> UMP + GlcNAc-pyrophosphoryldecaprenol (R12075, EC 2.7.8.35). Catalysed by UDP-GlcNAc:undecaprenyl-phosphate/decaprenyl-phosphate GlcNAc-1-phosphate transferase: SY84_00465.
- 1D-myo-Inositol 3-phosphate <=> myo-Inositol. 1D-myo-Inositol 3-phosphate + H2O <=> myo-Inositol + Orthophosphate (R01187, EC 3.1.3.25). Catalysed by myo-inositol-1(or 4)-monophosphatase: SY84_13425.
- L-Arginine <=> Agmatine. L-Arginine <=> Agmatine + CO2 (R00566, EC 4.1.1.19). Catalysed by arginine decarboxylase: SY84_09750.
- N4-Acetylaminobutanal <=> 4-Acetamidobutanoate. N4-Acetylaminobutanal + NAD+ + H2O <=> 4-Acetamidobutanoate + NADH + H+ (R05050, EC 1.2.1.3). Catalysed by aldehyde dehydrogenase (NAD+): SY84_10620.
- 2-Oxo-2,3-dihydrofuran-5-acetate <=> 3-Oxoadipate. 2-Oxo-2,3-dihydrofuran-5-acetate + H2O <=> 3-Oxoadipate (R02991, EC 3.1.1.24). Catalysed by 3-oxoadipate enol-lactonase: SY84_03110.
- 1-Acyl-sn-glycerol 3-phosphate <=> Phosphatidate. Phosphatidate + CoA <=> 1-Acyl-sn-glycerol 3-phosphate + Acyl-CoA (R02241, EC 2.3.1.51). Catalysed by 1-acyl-sn-glycerol-3-phosphate acyltransferase: SY84_05940, SY84_07015.
- dTDP-4-dehydro-beta-L-rhamnose <=> dTDP-L-rhamnose. dTDP-L-rhamnose + NADP+ <=> dTDP-4-dehydro-beta-L-rhamnose + NADPH + H+ (R02777, EC 1.1.1.133). Catalysed by dTDP-4-dehydrorhamnose reductase: SY84_07960.
- 2,5-Dioxopentanoate <=> 2-Oxoglutarate. 2,5-Dioxopentanoate + NADP+ + H2O <=> 2-Oxoglutarate + NADPH + H+ (R00264, EC 1.2.1.3). Catalysed by aldehyde dehydrogenase (NAD+): SY84_10620.
- (S)-1-Pyrroline-5-carboxylate <=> L-Proline. L-Proline + NAD+ <=> (S)-1-Pyrroline-5-carboxylate + NADH + H+ (R01248, EC 1.5.1.2). Catalysed by pyrroline-5-carboxylate reductase: SY84_00250.
- delta-Carotene <=> alpha-Carotene (R06962, EC 5.5.1.19). Catalysed by lycopene beta-cyclase: SY84_15400.
- 3-(Methylthio)propanoyl-CoA <=> 3-(Methylthio)acryloyl-CoA. 3-(Methylthio)propanoyl-CoA + Acceptor <=> 3-(Methylthio)acryloyl-CoA + Reduced acceptor (R11130, EC 1.3.99.41). Catalysed by 3-(methylsulfanyl)propanoyl-CoA dehydrogenase: SY84_09955.
- 3-Phospho-D-glycerate <=> 3-Phosphonooxypyruvate. 3-Phospho-D-glycerate + NAD+ <=> 3-Phosphonooxypyruvate + NADH + H+ (R01513, EC 1.1.1.95). Catalysed by D-3-phosphoglycerate dehydrogenase / 2-oxoglutarate reductase: SY84_03055.
- Chorismate <=> Prephenate (R01715, EC 5.4.99.5). Catalysed by 3-deoxy-7-phosphoheptulonate synthase / chorismate mutase: SY84_04695.
- Prephenate <=> Phenylpyruvate. Prephenate <=> Phenylpyruvate + H2O + CO2 (R01373, EC 4.2.1.51). Catalysed by prephenate dehydratase: SY84_00840.
- Phenylpyruvate <=> L-Phenylalanine. L-Phenylalanine + 2-Oxoglutarate <=> Phenylpyruvate + L-Glutamate (R00694, EC 2.6.1.1, 2.6.1.9). Catalysed by aspartate aminotransferase: SY84_02730; aspartate aminotransferase: SY84_12470; histidinol-phosphate aminotransferase: SY84_12010.
- Prephenate <=> 3-(4-Hydroxyphenyl)pyruvate. Prephenate + NAD+ <=> 3-(4-Hydroxyphenyl)pyruvate + CO2 + NADH + H+ (R01728, EC 1.3.1.12). Catalysed by prephenate dehydrogenase: SY84_00800.
- 4-Aminobutanoate <=> Succinate semialdehyde. 4-Aminobutanoate + 2-Oxoglutarate <=> Succinate semialdehyde + L-Glutamate (R01648, EC 2.6.1.19). Catalysed by 4-aminobutyrate aminotransferase: SY84_04860.
- alpha-D-Glucose 6-phosphate <=> D-Glucose 1-phosphate. D-Glucose 1-phosphate <=> alpha-D-Glucose 6-phosphate (R00959, EC 5.4.2.2). Catalysed by phosphoglucomutase: SY84_11880.
- L-Arogenate <=> L-Phenylalanine. L-Arogenate <=> L-Phenylalanine + H2O + CO2 (R00691, EC 4.2.1.51). Catalysed by prephenate dehydratase: SY84_00840.
- O-Acetyl-L-serine + Hydrogen sulfide <=> L-Cysteine. O-Acetyl-L-serine + Hydrogen sulfide <=> L-Cysteine + Acetate (R00897, EC 2.5.1.47). Catalysed by cysteine synthase: SY84_04225.
- UDP-N-acetyl-alpha-D-glucosamine <=> UDP-N-acetyl-D-mannosamine (R00420, EC 5.1.3.14). Catalysed by UDP-N-acetylglucosamine 2-epimerase (non-hydrolysing): SY84_00460.
- Hexadecanoic acid <=> Palmitoyl-CoA. ATP + Hexadecanoic acid + CoA <=> AMP + Palmitoyl-CoA + Diphosphate (R01280, EC 6.2.1.3). Catalysed by long-chain-fatty-acid---CoA ligase: SY84_13370.
- Ubiquinone + NADH + H+ => Ubiquinol + NAD+. Ubiquinone + NADH + H+ + 4 H+ <=> Ubiquinol + NAD+ + 4 H+ (R11945, EC 7.1.1.2). Catalysed by NADH-quinone oxidoreductase subunit A: SY84_06305; NADH-quinone oxidoreductase subunit B: SY84_06300; NADH-quinone oxidoreductase subunit C: SY84_06295; NADH-quinone oxidoreductase subunit D: SY84_06290; NADH-quinone oxidoreductase subunit E: SY84_06285; NADH-quinone oxidoreductase subunit F: SY84_06280; NADH-quinone oxidoreductase subunit G: SY84_06275; NADH-quinone oxidoreductase subunit H: SY84_06270; NADH-quinone oxidoreductase subunit I: SY84_06265; NADH-quinone oxidoreductase subunit J: SY84_06260; NADH-quinone oxidoreductase subunit K: SY84_06255; NADH-quinone oxidoreductase subunit L: SY84_06250; NADH-quinone oxidoreductase subunit M: SY84_06245; NADH-quinone oxidoreductase subunit N: SY84_06240.
- D-Ribose 5-phosphate <=> 5-Phospho-alpha-D-ribose 1-diphosphate. ATP + D-Ribose 5-phosphate <=> AMP + 5-Phospho-alpha-D-ribose 1-diphosphate (R01049, EC 2.7.6.1). Catalysed by ribose-phosphate pyrophosphokinase: SY84_13085.
- D-Ribose 5-phosphate + D-Glyceraldehyde 3-phosphate + L-Glutamine <=> Pyridoxal phosphate. D-Ribose 5-phosphate + D-Glyceraldehyde 3-phosphate + L-Glutamine <=> Pyridoxal phosphate + L-Glutamate + 3 H2O + Orthophosphate (R10089, EC 4.3.3.6). Catalysed by pyridoxal 5'-phosphate synthase pdxS subunit: SY84_14915; pyridoxal 5'-phosphate synthase pdxT subunit: SY84_14920.
- 2-Oxoadipate <=> Glutaryl-CoA. 2-Oxoadipate + CoA + NAD+ <=> Glutaryl-CoA + CO2 + NADH + H+ (R01933, EC 1.2.1.-). Catalysed by dihydrolipoyl dehydrogenase: SY84_07945, SY84_08120; 2-oxoglutarate dehydrogenase E2 component (dihydrolipoamide succinyltransferase): SY84_10445.
- Malonyl-[acyl-carrier protein] + Hexadecanoyl-[acp] <=> 3-Oxostearoyl-[acp]. Hexadecanoyl-[acp] + Malonyl-[acyl-carrier protein] <=> 3-Oxostearoyl-[acp] + Acyl-carrier protein + CO2 (R07762, EC 2.3.1.179). Catalysed by 3-oxoacyl-[acyl-carrier-protein] synthase II: SY84_05330.
- 3-Oxostearoyl-[acp] <=> (3R)-3-Hydroxyoctadecanoyl-[acyl-carrier protein]. 3-Oxostearoyl-[acp] + NADPH + H+ <=> (3R)-3-Hydroxyoctadecanoyl-[acyl-carrier protein] + NADP+ (R07763, EC 1.1.1.100). Catalysed by 3-oxoacyl-[acyl-carrier protein] reductase: SY84_05320, SY84_11965, SY84_12145.
- (3R)-3-Hydroxyoctadecanoyl-[acyl-carrier protein] <=> (2E)-Octadecenoyl-[acp]. (3R)-3-Hydroxyoctadecanoyl-[acyl-carrier protein] <=> (2E)-Octadecenoyl-[acp] + H2O (R07764, EC 2.3.1.-, 4.2.1.-). Catalysed by 3-hydroxyacyl-[acyl-carrier-protein] dehydratase: SY84_15490.
- (2E)-Octadecenoyl-[acp] <=> Octadecanoyl-[acyl-carrier protein]. (2E)-Octadecenoyl-[acp] + NADH + H+ <=> Octadecanoyl-[acyl-carrier protein] + NAD+ (R07765, EC 1.3.1.9). Catalysed by enoyl-[acyl-carrier protein] reductase I: SY84_10035.
- CoA <=> Acyl-carrier protein. CoA + Apo-[acyl-carrier protein] <=> Adenosine 3',5'-bisphosphate + Acyl-carrier protein (R01625, EC 2.7.8.7). Catalysed by holo-[acyl-carrier protein] synthase: acpS (SY84_08290).
- Hexadecanoyl-[acp] <=> Hexadecenoyl-[acyl-carrier protein]. Hexadecanoyl-[acp] + 2 Reduced ferredoxin + Oxygen + 2 H+ <=> Hexadecenoyl-[acyl-carrier protein] + 2 Oxidized ferredoxin + 2 H2O (R08161, EC 1.14.19.2). Catalysed by acyl-[acyl-carrier protein] desaturase: SY84_07075.
- Acetoacetyl-CoA <=> Acetoacetate. Succinyl-CoA + Acetoacetate <=> Succinate + Acetoacetyl-CoA (R00410, EC 2.8.3.5). Catalysed by 3-oxoacid CoA-transferase subunit A: SY84_03535; 3-oxoacid CoA-transferase subunit B: SY84_03510, SY84_13340.
- Acetoacetyl-CoA <=> (S)-3-Hydroxybutanoyl-CoA. (S)-3-Hydroxybutanoyl-CoA + NADP+ <=> Acetoacetyl-CoA + NADPH + H+ (R01976, EC 1.1.1.157). Catalysed by 3-hydroxybutyryl-CoA dehydrogenase: SY84_02250.
- 3-Oxopropanoate <=> beta-Alanine. beta-Alanine + 2-Oxoglutarate <=> 3-Oxopropanoate + L-Glutamate (R00908, EC 2.6.1.19). Catalysed by 4-aminobutyrate aminotransferase: SY84_04860.
- Propanoyl-CoA <=> Propanoyl phosphate. Propanoyl-CoA + Orthophosphate <=> Propanoyl phosphate + CoA (R00921, EC 2.3.1.8). Catalysed by phosphate acetyltransferase: SY84_08215.
- Propanoyl-CoA <=> 2-Methylacetoacetyl-CoA. Propanoyl-CoA + Acetyl-CoA <=> CoA + 2-Methylacetoacetyl-CoA (R00927, EC 2.3.1.16). Catalysed by acetyl-CoA acyltransferase: SY84_04735.
- Propanoyl-CoA <=> Enzyme N6-(S-propyldihydrolipoyl)lysine. Propanoyl-CoA + Enzyme N6-(dihydrolipoyl)lysine <=> CoA + Enzyme N6-(S-propyldihydrolipoyl)lysine (R10998, EC 2.3.1.168). Catalysed by 2-oxoisovalerate dehydrogenase E2 component (dihydrolipoyl transacylase): SY84_08905.
- L-Glutamate <=> L-Glutamine. L-Glutamine + H2O <=> L-Glutamate + Ammonia (R00256, EC 3.5.1.2, 6.3.5.5). Catalysed by carbamoyl-phosphate synthase large subunit: carB; carbamoyl-phosphate synthase small subunit: SY84_09845; phosphoribosylformylglycinamidine synthase subunit PurQ / glutaminase: SY84_10530.
- L-Glutamate <=> D-Glutamate (R00260, EC 5.1.1.3). Catalysed by glutamate racemase: SY84_10770.
- 2-Oxoglutarate <=> L-Glutamate. 2 L-Glutamate + NADP+ <=> L-Glutamine + 2-Oxoglutarate + NADPH + H+ (R00114, EC 1.4.1.13). Catalysed by glutamate synthase (NADPH) large chain: SY84_06950; glutamate synthase (NADPH) small chain: gltD.
- L-Glutamate <=> (S)-1-Pyrroline-5-carboxylate. (S)-1-Pyrroline-5-carboxylate + NAD+ + 2 H2O <=> L-Glutamate + NADH + H+ (R00707, EC 1.2.1.88). Catalysed by 1-pyrroline-5-carboxylate dehydrogenase: SY84_01255, SY84_02595.
- 2-Oxoglutarate <=> L-Glutamate. L-Glutamate + NAD+ + H2O <=> 2-Oxoglutarate + Ammonia + NADH + H+ (R00243, EC 1.4.1.3). Catalysed by glutamate dehydrogenase (NAD(P)+): SY84_10835, SY84_10840.
- (4R)-4-Hydroxy-2-oxoglutarate <=> L-erythro-4-Hydroxyglutamate. L-erythro-4-Hydroxyglutamate + 2-Oxoglutarate <=> (4R)-4-Hydroxy-2-oxoglutarate + L-Glutamate (R05052, EC 2.6.1.1). Catalysed by aspartate aminotransferase: SY84_02730; aspartate aminotransferase: SY84_12470.
- L-erythro-4-Hydroxyglutamate <=> L-1-Pyrroline-3-hydroxy-5-carboxylate. L-1-Pyrroline-3-hydroxy-5-carboxylate + NAD+ + 2 H2O <=> L-erythro-4-Hydroxyglutamate + NADH + H+ (R04444, EC 1.2.1.88). Catalysed by 1-pyrroline-5-carboxylate dehydrogenase: SY84_01255, SY84_02595.
- L-erythro-4-Hydroxyglutamate <=> L-1-Pyrroline-3-hydroxy-5-carboxylate. L-1-Pyrroline-3-hydroxy-5-carboxylate + NADP+ + 2 H2O <=> L-erythro-4-Hydroxyglutamate + NADPH + H+ (R04445, EC 1.2.1.88). Catalysed by 1-pyrroline-5-carboxylate dehydrogenase: SY84_01255, SY84_02595.
- L-erythro-4-Hydroxyglutamate <=> L-4-Hydroxyglutamate semialdehyde. L-erythro-4-Hydroxyglutamate + NADH + H+ <=> L-4-Hydroxyglutamate semialdehyde + NAD+ + H2O (R05051, EC 1.2.1.88). Catalysed by 1-pyrroline-5-carboxylate dehydrogenase: SY84_01255, SY84_02595.
- Glyoxylate <=> Glycolate. Glycolate + Acceptor <=> Glyoxylate + Reduced acceptor (R00476, EC 1.1.99.14). Catalysed by glycolate dehydrogenase FAD-linked subunit: SY84_00155; glycolate dehydrogenase iron-sulfur subunit: SY84_00150.
- L-Serine + Glyoxylate <=> Glycine + Hydroxypyruvate. L-Serine + Pyruvate <=> Hydroxypyruvate + L-Alanine (R00585, EC 2.6.1.51). Catalysed by alanine-glyoxylate transaminase / serine-glyoxylate transaminase / serine-pyruvate transaminase: SY84_00960.
- Pyridoxine <=> Pyridoxine phosphate. ATP + Pyridoxine <=> ADP + Pyridoxine phosphate (R01909, EC 2.7.1.35). Catalysed by pyridoxine kinase: SY84_11310.
- Glycine <=> L-2-Amino-3-oxobutanoic acid. Acetyl-CoA + Glycine <=> CoA + L-2-Amino-3-oxobutanoic acid (R00371, EC 2.3.1.29). Catalysed by glycine C-acetyltransferase: SY84_08130.
- Glycine <=> L-Threonine. L-Threonine <=> Glycine + Acetaldehyde (R00751, EC 4.1.2.48). Catalysed by threonine aldolase: SY84_03995.
- L-Threonine <=> L-2-Amino-3-oxobutanoic acid. L-Threonine + NAD+ <=> L-2-Amino-3-oxobutanoic acid + NADH + H+ (R01465, EC 1.1.1.103). Catalysed by threonine 3-dehydrogenase: tdh (SY84_13060).
- Acetate <=> Acetyl adenylate. ATP + Acetate <=> Diphosphate + Acetyl adenylate (R00316, EC 6.2.1.1). Catalysed by acetyl-CoA synthetase: SY84_06005, SY84_06115, SY84_08235.
- Acetyl adenylate <=> Acetyl-CoA. Acetyl adenylate + CoA <=> AMP + Acetyl-CoA (R00236, EC 6.2.1.1). Catalysed by acetyl-CoA synthetase: SY84_06005, SY84_06115, SY84_08235.
- Acetaldehyde <=> Acetate. Acetaldehyde + NAD+ + H2O <=> Acetate + NADH + H+ (R00710, EC 1.2.1.3). Catalysed by aldehyde dehydrogenase (NAD+): SY84_10620.
- alpha-D-Ribose 1,2-cyclic phosphate 5-phosphate <=> D-Ribose 1,5-bisphosphate. alpha-D-Ribose 1,2-cyclic phosphate 5-phosphate + H2O <=> D-Ribose 1,5-bisphosphate (R10205, EC 3.1.4.55). Catalysed by phosphoribosyl 1,2-cyclic phosphate phosphodiesterase: SY84_02555.
- Acetyl phosphate <=> Acetate. Acetyl phosphate + H2O <=> Acetate + Orthophosphate (R00317, EC 3.6.1.7). Catalysed by acylphosphatase: SY84_03145.
- Pyruvate <=> Acetyl-CoA. Pyruvate + CoA + NAD+ <=> Acetyl-CoA + CO2 + NADH + H+ (R00209, EC 1.2.1.104). Catalysed by pyruvate dehydrogenase E1 component subunit alpha: SY84_05485; pyruvate dehydrogenase E1 component subunit beta: SY84_05490; pyruvate dehydrogenase E1 component: SY84_11490; dihydrolipoyl dehydrogenase: SY84_07945, SY84_08120; pyruvate dehydrogenase E2 component (dihydrolipoyllysine-residue acetyltransferase): SY84_11495.
- Pyruvate <=> (S)-Lactate. (S)-Lactate + NAD+ <=> Pyruvate + NADH + H+ (R00703, EC 1.1.1.27). Catalysed by L-lactate dehydrogenase: SY84_07290.
- Pyruvate <=> L-Cysteine. L-Cysteine + H2O <=> Hydrogen sulfide + Pyruvate + Ammonia (R00782, EC 4.4.1.13). Catalysed by cysteine-S-conjugate beta-lyase: SY84_04305.
- L-Cystine <=> Thiocysteine. L-Cystine + H2O <=> Pyruvate + Ammonia + Thiocysteine (R02408, EC 4.4.1.13). Catalysed by cysteine-S-conjugate beta-lyase: SY84_04305.
- L-Cysteate <=> 3-Sulfopyruvate. L-Cysteate + 2-Oxoglutarate <=> 3-Sulfopyruvate + L-Glutamate (R02433, EC 2.6.1.1). Catalysed by aspartate aminotransferase: SY84_02730; aspartate aminotransferase: SY84_12470.
- D-Alanine <=> D-Alanyl-D-alanine. ATP + 2 D-Alanine <=> ADP + Orthophosphate + D-Alanyl-D-alanine (R01150, EC 6.3.2.4). Catalysed by D-alanine-D-alanine ligase: SY84_05825.
- Pyruvate <=> Mercaptopyruvate. Mercaptopyruvate + Thioredoxin <=> Hydrogen sulfide + Pyruvate + Thioredoxin disulfide (R03105, EC 2.8.1.2). Catalysed by thiosulfate/3-mercaptopyruvate sulfurtransferase: SY84_08155, SY84_11730.
- 3-Sulfinylpyruvate <=> 3-Sulfino-L-alanine. 3-Sulfino-L-alanine + 2-Oxoglutarate <=> 3-Sulfinylpyruvate + L-Glutamate (R02619, EC 2.6.1.1). Catalysed by aspartate aminotransferase: SY84_02730; aspartate aminotransferase: SY84_12470.
- L-Cysteine + [Enzyme]-cysteine <=> [Enzyme]-S-sulfanylcysteine. [Enzyme]-cysteine + L-Cysteine <=> [Enzyme]-S-sulfanylcysteine + L-Alanine (R07460, EC 2.8.1.7). Catalysed by cysteine desulfurase: SY84_14565.
- Mercaptopyruvate <=> L-Cysteine. L-Cysteine + 2-Oxoglutarate <=> Mercaptopyruvate + Glutamate (R00896, EC 2.6.1.1). Catalysed by aspartate aminotransferase: SY84_02730; aspartate aminotransferase: SY84_12470.
- Phosphoenolpyruvate <=> Pyruvate. Nucleoside triphosphate + Pyruvate <=> NDP + Phosphoenolpyruvate (R02320, EC 2.7.1.40). Catalysed by pyruvate kinase: SY84_09045.
- Oxaloacetate <=> L-Aspartate. L-Aspartate + H2O + Oxygen <=> Oxaloacetate + Ammonia + Hydrogen peroxide (R00357, EC 1.4.3.16). Catalysed by L-aspartate oxidase: SY84_02090.
- 2-Oxoglutarate <=> Succinyl-CoA. 2-Oxoglutarate + CoA + NAD+ <=> Succinyl-CoA + CO2 + NADH + H+ (R08549, EC 1.2.1.105). Catalysed by 2-oxoglutarate dehydrogenase E1 component: sucA; dihydrolipoyl dehydrogenase: SY84_07945, SY84_08120; 2-oxoglutarate dehydrogenase E2 component (dihydrolipoamide succinyltransferase): SY84_10445.
- D-Glutamate <=> D-Glutamine. D-Glutamine + H2O <=> D-Glutamate + Ammonia (R01579, EC 3.5.1.2). Catalysed by phosphoribosylformylglycinamidine synthase subunit PurQ / glutaminase: SY84_10530.
- 2-Hydroxy-6-oxoocta-2,4,7-trienoate <=> 3-Vinylcatechol. 3-Vinylcatechol + Oxygen <=> 2-Hydroxy-6-oxoocta-2,4,7-trienoate (R05404, EC 1.13.11.2). Catalysed by catechol 2,3-dioxygenase: SY84_13105.
- 2-Methylpropanoyl-CoA <=> 2-Methylprop-2-enoyl-CoA. 2-Methylpropanoyl-CoA + Acceptor <=> 2-Methylprop-2-enoyl-CoA + Reduced acceptor (R02661, EC 1.3.8.7). Catalysed by acyl-CoA dehydrogenase: SY84_15010.
- (S)-3-Hydroxyisobutyrate <=> (S)-Methylmalonate semialdehyde. (S)-3-Hydroxyisobutyrate + NAD+ <=> (S)-Methylmalonate semialdehyde + NADH + H+ (R05066, EC 1.1.1.31). Catalysed by 3-hydroxyisobutyrate dehydrogenase: SY84_00565.
- (S)-Methylmalonate semialdehyde <=> Methylmalonate. (S)-Methylmalonate semialdehyde + NAD+ + H2O <=> Methylmalonate + NADH + H+ (R03869, EC 1.2.1.3). Catalysed by aldehyde dehydrogenase (NAD+): SY84_10620.
- 2-Methylpropanoyl-CoA <=> [Dihydrolipoyllysine-residue (2-methylpropanoyl)transferase] S-(2-methylpropanoyl)dihydrolipoyllysine. 2-Methylpropanoyl-CoA + Enzyme N6-(dihydrolipoyl)lysine <=> CoA + [Dihydrolipoyllysine-residue (2-methylpropanoyl)transferase] S-(2-methylpropanoyl)dihydrolipoyllysine (R02662, EC 2.3.1.168). Catalysed by 2-oxoisovalerate dehydrogenase E2 component (dihydrolipoyl transacylase): SY84_08905.
- 2-Phenylacetamide <=> Phenylacetic acid. 2-Phenylacetamide + H2O <=> Phenylacetic acid + Ammonia (R02540, EC 3.5.1.4). Catalysed by amidase: SY84_00845.
- (S)-4-Hydroxymandelate <=> 4-Hydroxyphenylglyoxylate. (S)-4-Hydroxymandelate + Oxygen <=> 4-Hydroxyphenylglyoxylate + Hydrogen peroxide (R06633, EC 1.1.3.46). Catalysed by 4-hydroxymandelate oxidase: SY84_09605.
- Mandelonitrile <=> Prunasin. Prunasin + H2O <=> Mandelonitrile + D-Glucose (R02558, EC 3.2.1.21). Catalysed by beta-glucosidase: SY84_10275, SY84_12235; beta-glucosidase: SY84_07845, SY84_10285.
- Prunasin <=> Amygdalin. Prunasin + D-Glucose <=> Amygdalin + H2O (R02985, EC 3.2.1.21). Catalysed by beta-glucosidase: SY84_10275, SY84_12235; beta-glucosidase: SY84_07845, SY84_10285.
- Quercetin <=> Isoquercitrin. Isoquercitrin + H2O <=> Quercetin + beta-D-Glucose (R13065, EC 3.2.1.21). Catalysed by beta-glucosidase: SY84_10275, SY84_12235; beta-glucosidase: SY84_07845, SY84_10285.
- Itaconate <=> Itaconyl-CoA. ATP + Itaconate + CoA <=> ADP + Orthophosphate + Itaconyl-CoA (R02404, EC 6.2.1.5). Catalysed by succinyl-CoA synthetase alpha subunit: SY84_01020; succinyl-CoA synthetase beta subunit: sucC.
- Glycerone phosphate <=> Methylglyoxal. Glycerone phosphate <=> Methylglyoxal + Orthophosphate (R01016, EC 4.2.3.3). Catalysed by methylglyoxal synthase: SY84_10735.
- GTP <=> Guanosine 3'-diphosphate 5'-triphosphate. ATP + GTP <=> AMP + Guanosine 3'-diphosphate 5'-triphosphate (R00429, EC 2.7.6.5). Catalysed by GTP diphosphokinase / guanosine-3',5'-bis(diphosphate) 3'-diphosphatase: SY84_03470.
- Guanosine 3'-diphosphate 5'-triphosphate <=> Guanosine 3',5'-bis(diphosphate). Guanosine 3'-diphosphate 5'-triphosphate + H2O <=> Guanosine 3',5'-bis(diphosphate) + Orthophosphate (R03409, EC 3.6.1.11, 3.6.1.40). Catalysed by exopolyphosphatase / guanosine-5'-triphosphate,3'-diphosphate pyrophosphatase: SY84_11315.
- Guanosine 3',5'-bis(diphosphate) <=> GDP. Guanosine 3',5'-bis(diphosphate) + H2O <=> GDP + Diphosphate (R00336, EC 3.1.7.2). Catalysed by GTP diphosphokinase / guanosine-3',5'-bis(diphosphate) 3'-diphosphatase: SY84_03470.
- GDP <=> GTP. GTP + Pyruvate <=> GDP + Phosphoenolpyruvate (R00430, EC 2.7.1.40). Catalysed by pyruvate kinase: SY84_09045.
- Guanine <=> GMP. GMP + Diphosphate <=> Guanine + 5-Phospho-alpha-D-ribose 1-diphosphate (R01229, EC 2.4.2.22, 2.4.2.8). Catalysed by hypoxanthine phosphoribosyltransferase: SY84_02565; xanthine phosphoribosyltransferase: SY84_11665.
- Xanthine <=> Xanthosine 5'-phosphate. Xanthosine 5'-phosphate + Diphosphate <=> Xanthine + 5-Phospho-alpha-D-ribose 1-diphosphate (R02142, EC 2.4.2.22, 2.4.2.8). Catalysed by hypoxanthine phosphoribosyltransferase: SY84_02565; xanthine phosphoribosyltransferase: SY84_11665.
- Xanthosine 5'-phosphate <=> Xanthosine. Xanthosine 5'-phosphate + H2O <=> Xanthosine + Orthophosphate (R02719, EC 3.1.3.5). Catalysed by 5'-nucleotidase: SY84_04565; 5'/3'-nucleotidase: SY84_09195.
- Xanthosine <=> Xanthine. Xanthosine + Orthophosphate <=> Xanthine + alpha-D-Ribose 1-phosphate (R02297, EC 2.4.2.1). Catalysed by purine-nucleoside phosphorylase: SY84_03920, SY84_14850.
- dGTP <=> dGMP. dGTP + H2O <=> dGMP + Diphosphate (R01855, EC 3.6.1.-). Catalysed by XTP/dITP diphosphohydrolase: SY84_11715.
- dGTP <=> Deoxyguanosine. dGTP + H2O <=> Deoxyguanosine + Triphosphate (R01856, EC 3.1.5.1). Catalysed by dGTPase: SY84_04645.
- Deoxyguanosine <=> dGMP. dGMP + H2O <=> Deoxyguanosine + Orthophosphate (R01968, EC 3.1.3.5). Catalysed by 5'-nucleotidase: SY84_04565; 5'/3'-nucleotidase: SY84_09195.
- Deoxyguanosine <=> Guanine. Deoxyguanosine + Orthophosphate <=> Guanine + 2-Deoxy-D-ribose 1-phosphate (R01969, EC 2.4.2.1). Catalysed by purine-nucleoside phosphorylase: SY84_03920, SY84_14850.
- Dihydrofolate <=> Folate. Dihydrofolate + NAD+ <=> Folate + NADH + H+ (R02235, EC 1.5.1.3). Catalysed by dihydrofolate reductase: SY84_08965.
- Folate <=> Tetrahydrofolate. Tetrahydrofolate + 2 NAD+ <=> Folate + 2 NADH + 2 H+ (R00937, EC 1.5.1.3). Catalysed by dihydrofolate reductase: SY84_08965.
- Tetrahydrofolate <=> 10-Formyltetrahydrofolate. 10-Formyltetrahydrofolate + H2O <=> Formate + Tetrahydrofolate (R00944, EC 3.5.1.10). Catalysed by formyltetrahydrofolate deformylase: SY84_14800.
- Folinic acid <=> 5,10-Methenyltetrahydrofolate. ATP + Folinic acid + H+ <=> ADP + Orthophosphate + 5,10-Methenyltetrahydrofolate (R02301, EC 6.3.3.2). Catalysed by 5-formyltetrahydrofolate cyclo-ligase: SY84_07640, SY84_12845.
- Tetrahydrofolate <=> 10-Formyltetrahydrofolate. L-Methionyl-tRNA + 10-Formyltetrahydrofolate <=> Tetrahydrofolate + N-Formylmethionyl-tRNA (R03940, EC 2.1.2.9). Catalysed by methionyl-tRNA formyltransferase: SY84_08855.
- Tetrahydrofolate <=> 5,10-Methenyltetrahydrofolate. 5'-Phosphoribosylglycinamide + 5,10-Methenyltetrahydrofolate + H2O <=> 5'-Phosphoribosyl-N-formylglycinamide + Tetrahydrofolate (R04326, EC 2.1.2.2). Catalysed by phosphoribosylglycinamide formyltransferase 1: SY84_02185.
- Folate <=> Tetrahydrofolate. Tetrahydrofolate + 2 NADP+ <=> Folate + 2 NADPH + 2 H+ (R00940, EC 1.5.1.3). Catalysed by dihydrofolate reductase: SY84_08965.
- Dihydrofolate <=> Folate. Dihydrofolate + NADP+ <=> Folate + NADPH + H+ (R02236, EC 1.5.1.3). Catalysed by dihydrofolate reductase: SY84_08965.
- L-Methionine <=> Methanethiol. O-Acetyl-L-homoserine + Methanethiol <=> L-Methionine + Acetate (R00651, EC 2.5.1.49). Catalysed by O-acetylhomoserine (thiol)-lyase: SY84_07140, SY84_14745.
- Thiosulfate <=> Sulfite. Thiosulfate + Cyanide ion <=> Sulfite + Thiocyanate (R01931, EC 2.8.1.1). Catalysed by thiosulfate/3-mercaptopyruvate sulfurtransferase: SY84_08155, SY84_11730.
